Cysteine and methionine metabolism in Blautia faecis
Subsystem of 871665.38 (emmamglass/ProbioticsAndWomensHealth), a genome-scale metabolic model of Blautia faecis. It holds 27 reactions and 45 genes.
The model file names no subsystems; reactions are grouped by the subsystem or pathway that their identifiers have in BiGG, VMH, KEGG or MetaCyc, so a group may be only a fragment of its pathway.
Gene identifiers with a prefix, such as pdh:B9T62_34660, appear to be sequence matches in KEGG and can belong to other species.

1. Serine Acetyltransferase, EC 2.3.1.30
   Acetyl-CoA + L-Serine ⇌ CoA + O-Acetyl-L-serine  (cytosol)
   Genes: pdh:B9T62_34660 or bis:DXK01_018795 or blab:EYS05_11985

2. Cysteine Synthase, EC 2.5.1.47, 2.5.1.65
   H2S + O-Acetyl-L-serine → Acetate + L-Cysteine  (cytosol)
   Genes: ehl:EHLA_0505 or pfla:Pflav_073950

3. CGT, EC 2.6.1.1, 2.6.1.3
   Mercaptopyruvate + L-Glutamate ⇌ 2-Oxoglutarate + L-Cysteine  (cytosol)
   Genes: rum:CK1_24450

4. L-Cysteate:2-oxoglutarate aminotransferase, EC 2.6.1.1
   L-Cysteate + 2-Oxoglutarate ⇌ 3-Sulfopyruvate + L-Glutamate  (cytosol)
   Genes: rum:CK1_24450

5. 3-Sulfino-L-Alanine:2-Oxoglutarate Aminotransferase, EC 2.6.1.1
   3-Sulfinoalanine + 2-Oxoglutarate ⇌ 3-Sulfinopyruvate + L-Glutamate  (cytosol)
   Genes: rum:CK1_24450

6. 2-keto-4-methylthiobutyrate transamination, EC 2.6.1.5, 2.6.1.57
   4-methylthio 2-oxobutyrate + L-Glutamate ⇌ 2-Oxoglutarate + L-Methionine  (cytosol)
   Genes: mdv:C5Q96_00430

7. 5-Methyltetrahydrofolate:L-homocysteine S-methyltransferase, EC 2.1.1.13
   Homocysteine + 5-Methyltetrahydrofolate ⇌ L-Methionine + Tetrahydrofolate  (cytosol)
   Genes: rob:CK5_13380 or rum:CK1_17470 or daa:AKL17_2636

8. Methionine Adenosyltransferase, EC 2.5.1.6
   H2O + ATP + L-Methionine → Phosphate + PPi + S-Adenosyl-L-methionine + H+  (cytosol)
   Genes: sak:SAK_0736 or blab:EYS05_06710

9. DNA (cytosine-5-)-methyltransferase, EC 2.1.1.37
   DNA cytosine + S-Adenosyl-L-methionine ⇌ DNA 5-methylcytosine + S-Adenosyl-homocysteine + H+  (cytosol)
   Genes: echg:FY206_05140 or rch:RUM_11950 or blau:DQQ01_14690 or rim:ROI_31930 or mani:DP067_03585 or eac:EAL2_c04940 or aeq:AEQU_2084 or acac:EYQ97_16305 or dsw:QR90_05065 or amij:EQM06_03080 or amij:EQM06_00700 or mbh:MMB_0688 or ral:Rumal_2514 or eac:EAL2_c04920 or nmd:NMBG2136_0292 or lut:Lupro_08650

10. ADENOSYLHOMOCYSTEINASE-RXN, EC 3.3.1.1
   H2O + S-Adenosyl-homocysteine ⇌ Homocysteine + Adenosine  (cytosol)
   Genes: stl:stu0293

11. S-Adenosyl-L-homocysteine homocysteinylribohydrolase, EC 3.2.2.9
   H2O + S-Adenosyl-homocysteine ⇌ S-Ribosylhomocysteine + Adenine  (cytosol)
   Genes: rum:CK1_16850

12. 5'-methylthioadenosine nucleosidase, EC 3.2.2.16, 3.2.2.9
   H2O + 5-Methylthioadenosine ⇌ 5-Methylthio-D-ribose + Adenine  (cytosol)
   Genes: rum:CK1_16850

13. S-(5-deoxy-D-ribos-5-yl)-L-homocysteine homocysteine-lyase[(4S)-4,5-dihydroxypentan-2,3-dione-forming], EC 4.4.1.21
   S-Ribosylhomocysteine → N-(3-Oxododecanoyl)homoserine lactone + Homocysteine  (cytosol)
   Genes: rum:CK1_06130

14. (R)-2-hydroxyacid:NAD+ oxidoreductase, EC 1.1.1.272, 1.1.1.337
   (2R)-3-Sulfolactate + NAD ⇌ NADH + H+ + 3-Sulfopyruvate  (cytosol)
   Genes: rob:CK5_14170

15. O-Acetyl-L-Homoserine Succinate-Lyase (Adding Cysteine), EC 2.5.1.48
   L-Cysteine + O-Acetyl-L-homoserine → Acetate + H+ + Cystathionine  (cytosol)
   Genes: bprl:CL2_19730 or spir:CWM47_18795

16. O-Succinylhomoserine (Thiol)-Lyase, EC 2.5.1.48, 4.2.99.9
   L-Cysteine + O-Succinyl-L-homoserine → (2R)-2-azaniumyl-4-{[(2R)-2-azaniumyl-2-carboxylatoethyl]sulfanyl}butanoate + Succinate + H+  (cytosol)
   Genes: bprl:CL2_19730 or spir:CWM47_18795

17. Beta-cystathionase, EC 4.4.1.8
   H2O + (2R)-2-azaniumyl-4-{[(2R)-2-azaniumyl-2-carboxylatoethyl]sulfanyl}butanoate → NH3 + Pyruvate + Homocysteine  (cytosol)
   Genes: rho:RHOM_14860

18. L-Cystine L-Cysteine-Lyase (Deaminating), EC 4.4.1.1, 4.4.1.8
   L-Cystine + H2O ⇌ Thiocysteine + NH3 + Pyruvate  (cytosol)
   Genes: rho:RHOM_14860

19. L-Cysteine Hydrogen-Sulfide-Lyase (Deaminating; Pyruvate-Forming), EC 4.1.99.1, 4.4.1.1, 4.4.1.28
   H2O + L-Cysteine → NH3 + Pyruvate + H+ + H2S  (cytosol)
   Genes: rho:RHOM_14860 or mvu:Metvu_0638

20. O-Acetyl-L-Homoserine:Hydrogen Sulfide S-(3-Amino-3-Carboxypropyl)Transferase, EC 2.5.1.49, 4.2.99.10
   H2S + O-Acetyl-L-homoserine → Homocysteine + Acetate  (cytosol)
   Genes: cct:CC1_20380 or rix:RO1_36140

21. Homoserine O-Succinyltransferase, EC 2.3.1.46
   Succinyl-CoA + L-Homoserine → O-Succinyl-L-homoserine + CoA  (cytosol)
   Genes: msz:MSSIH_2346 or rob:CK5_31040

22. METBALT-RXN, EC 2.5.1.48, 4.3.1.-
   H2O + O-Succinyl-L-homoserine → NH3 + Succinate + H+ + 2-Oxobutyrate  (cytosol)
   Genes: bprl:CL2_19730 or spir:CWM47_18795

23. Acetyl-CoA:L-homoserine O-acetyltransferase, EC 2.3.1.31
   Acetyl-CoA + L-Homoserine → CoA + O-Acetyl-L-homoserine  (cytosol)
   Genes: msz:MSSIH_2346 or rob:CK5_31040

24. L-Serine hydro-lyase (deaminating), EC 4.3.1.17
   L-Serine ⇌ Dehydroalanine + H2O  (cytosol)
   Genes: cbol:CGC65_12155 or cbol:CGC65_12150

25. 3-Mercaptolactate:NAD+ oxidoreductase, EC 1.1.1.27
   3-Mercaptolactate + NAD ⇌ NADH + H+ + Mercaptopyruvate  (cytosol)
   Genes: cpas:Clopa_4803 or byl:A4V09_16730

26. Putrescine Aminopropyltransferase, EC 2.5.1.16
   S-Adenosylmethioninamine + Putrescine ⇌ H+ + 5-Methylthioadenosine + Spermidine  (cytosol)
   Genes: rum:CK1_02260

27. S-Adenosylmethioninamine:Spermidine 3-Aminopropyltransferase, EC 2.5.1.16, 2.5.1.22
   Spermine + H+ + 5-Methylthioadenosine ⇌ Spermidine + S-Adenosylmethioninamine  (cytosol)
   Genes: rum:CK1_02260